One subsystem of HS (PaulineGHG/aucomana), a genome-scale metabolic model of an organism or community that the file does not name: 5 reactions and 6 genes.

1. arabinose 5-phosphate isomerase
   aldehydo-D-arabinose 5-phosphate <-> D-ribulose 5-phosphate  (cytosol)
   Genes: (EcHS_A3390) or (EcHS_A2844)

2. RXN-16804
   aldehydo-D-arabinose 5-phosphate <-> D-arabinofuranose 5-phosphate  (cytosol)

3. 3-deoxy-8-phosphooctulonate synthase
   D-arabinofuranose 5-phosphate + phosphoenolpyruvate + H2O -> 3-deoxy-D-manno-octulosonate 8-phosphate + phosphate  (cytosol)
   Genes: (EcHS_A1942) or (EcHS_A1320)

4. 3-deoxy-manno-octulosonate-8-phosphatase
   3-deoxy-D-manno-octulosonate 8-phosphate + H2O -> 3-deoxy-α-D-manno-2-octulosonate + phosphate  (cytosol)
   Genes: EcHS_A3391

5. 3-deoxy-D-manno-octulosonate cytidylyltransferase
   3-deoxy-α-D-manno-2-octulosonate + CTP -> CMP-3-deoxy-β-D-manno-octulosonate + diphosphate  (cytosol)
   Genes: EcHS_A1025

Subsystem: CMP-3-deoxy-D-manno-octulosonate biosynthesis